Glutamate metabolism in Staphylococcus aureus subsp aureus IS 99
Subsystem of AGORA2 Staphylococcus aureus subsp aureus IS 99, a genome-scale metabolic model of Staphylococcus aureus subsp aureus IS 99, version 2.01. It holds 7 reactions and 8 genes.

1. 1-pyrroline-5-carboxylate dehydrogenase, EC 1.5.1.12
   1-Pyrroline-5-carboxylate + 2 H2O + NAD+ => L-glutamate + H+ + NADH  (cytosol)
   Genes: IS99_RS13875

2. Glutamine Synthetase, EC 6.3.1.2
   ATP + L-glutamate + Ammonium => ADP + L-glutamine + H+ + phosphate  (cytosol)
   Genes: 904780.3.2581_18.peg

3. L-Glutamate:NADP+ oxidoreductase (transaminating), EC 1.4.1.13
   2 L-glutamate + NADP+ <=> 2-Oxoglutarate + L-glutamine + H+ + NADPH  (cytosol)
   Genes: IS99_RS05915 and IS99_RS05920

4. D-alanine transaminase, EC 2.6.1.21
   2-Oxoglutarate + D-alanine <=> D-Glutamate + Pyruvate  (cytosol)
   Genes: IS99_RS07785

5. glutamate racemase, EC 5.1.1.3
   D-Glutamate <=> L-glutamate  (cytosol)
   Genes: 904780.3.1728.peg

6. glutamate synthase (NADH2), EC 1.4.1.13
   2-Oxoglutarate + L-glutamine + H+ + NADH => 2 L-glutamate + NAD+  (cytosol)
   Genes: 904780.3.335_2.peg or 904780.3.336_1.peg

7. 1-pyrroline-5-carboxylate dehydrogenase, EC 1.5.1.12
   L-Glutamate 5-semialdehyde + H2O + NAD+ => L-glutamate + 2 H+ + NADH  (cytosol)
   Genes: IS99_RS13875

Genes: IS99_RS07785, 904780.3.2581_18.peg, IS99_RS05915, IS99_RS05920, 904780.3.1728.peg, 904780.3.335_2.peg, 904780.3.336_1.peg, IS99_RS13875